Path2Models BMID000000140388: Caprolactam degradation
Organism: Bacillus amyloliquefaciens XH7
1 reaction and 1 gene.
The model assigns no subsystems; reactions are grouped by the KEGG pathway of their KEGG reaction, so a group may be only a fragment of its pathway. Arrows are two-way because the pipeline did not curate directions.

1. (S)-3-hydroxyacyl-CoA:NAD+ oxidoreductase (MNXR60328_i), EC 1.1.1.157, 1.1.1.35
   H(+) + NADH(2-) + 3-oxoadipyl-CoA(5-) <=> 3-hydroxyadipyl-CoA + NAD(+)  (intracellular)
   Genes: BAXH7_02525